One subsystem of Lactobacillus rhamnosus strain Lrh31 (Tjmoutinho/Lactobacillus), a genome-scale metabolic model of Lacticaseibacillus rhamnosus: 7 reactions and 6 genes.
The model file names no subsystems; reactions are grouped by the subsystem or pathway that their identifiers have in BiGG, VMH, KEGG or MetaCyc, so a group may be only a fragment of its pathway.

- 2-Oxoglutarate + L-Tyrosine ⇌ L-Glutamate + p-hydroxyphenylpyruvate in the cytosol. L-Tyrosine:2-oxoglutarate aminotransferase (EC 2.6.1.1, 2.6.1.5, 2.6.1.57), encoded by (47715_._140_._peg_._1383 or 47715_._140_._peg_._2509) or (47715_._140_._peg_._2959 or 47715_._140_._peg_._722) or (47715_._140_._peg_._2374 or 47715_._140_._peg_._2385).
- 4-Hydroxybenzoate + Farnesylfarnesylgeraniol → PPi + H+ + 3-Octaprenyl-4-hydroxybenzoate in the cytosol. all-trans-octaprenyl-diphosphate:4-hydroxybenzoate 3-octaprenyltransferase (EC 2.5.1.-, 2.5.1.39), no gene assigned.
- H+ + 3-Octaprenyl-4-hydroxybenzoate → CO2 + 2-Octaprenylphenol in the cytosol. 3-octaprenyl-4-hydroxybenzoate carboxy-lyase (EC 4.1.1.-), no gene assigned.
- S-Adenosyl-L-methionine + 2-Octaprenyl-6-methoxy-1,4-benzoquinone → S-Adenosyl-homocysteine + H+ + 2-Octaprenyl-3-methyl-6-methoxy-1,4-benzoquinone in the cytosol. rxn03397_c (EC 2.1.1.201), no gene assigned.
- NADPH + O2 + H+ + 2-Octaprenyl-3-methyl-6-methoxy-1,4-benzoquinone → H2O + NADP + 2-Octaprenyl-3-methyl-5-hydroxy-6-methoxy-1,4-benzoquinone in the cytosol. 2-Octaprenyl-3-methyl-6-methoxy-1,4-benzoquinone ,NADPH2:oxygen oxidoreductase (EC 1.14.13.-), no gene assigned.
- S-Adenosyl-L-methionine + 2-Octaprenyl-3-methyl-5-hydroxy-6-methoxy-1,4-benzoquinone → S-Adenosyl-homocysteine + H+ + Ubiquinone-8 in the cytosol. 3-demethylubiquinone-9 3-o-methyltransferase (EC 2.1.1.64), no gene assigned.
- S-Adenosyl-L-methionine + 2-Octaprenyl-6-hydroxyphenol → S-Adenosyl-homocysteine + H+ + 2-Octaprenyl-6-methoxyphenol in the cytosol. S-adenosyl-L-methionine:3-(all-trans-octaprenyl)benzene-1,2-diol 2-O-methyltransferase (EC 2.1.1.222), no gene assigned.

Genes: 47715_._140_._peg_._1383, 47715_._140_._peg_._2509, 47715_._140_._peg_._2959, 47715_._140_._peg_._722, 47715_._140_._peg_._2374, 47715_._140_._peg_._2385

Subsystem: Ubiquinone and other terpenoid-quinone biosynthesis